One subsystem of blankName (saracardoso/Metabolic_Models), a genome-scale metabolic model of Homo sapiens: 4034 reactions and 586 genes (part 4 of 22).

- arachidonate [extracellular] + ATP [cytosol] + CoA [cytosol] => AMP [cytosol] + arachidonyl-CoA [cytosol] + PPi [cytosol]. Arachidonate (N-C18:1) Transport by FATP, encoded by SLC27A1 or SLC27A4. Closed in the default model.
- arachidonyl-CoA [cytosol] + ATP [cytosol] + H2O [cytosol] => ADP [cytosol] + arachidonyl-CoA [peroxisome] + H+ [cytosol] + Pi [cytosol]. MAR03014, encoded by IDH3G or PDZD4 or ABCD1 or SLC6A8 or PNCK or DUSP9 or SSR4 or SRPK3 or BCAP31 or PLXNB3 or L1CAM. PMID 18619829. MetaNetX MNXR106315. Closed in the default model.
- arachidonyl-CoA [cytosol] => arachidonyl-CoA [peroxisome]. Fatty Acid Intracellular Transport (EC 2.3.1.21), no gene assigned. MetaNetX MNXR95917. Closed in the default model.
- glutathionyl-leukotriene C4 [cytosol] + HCO3- [cytosol] + leukotriene A4 [extracellular] => glutathionyl-leukotriene C4 [extracellular] + HCO3- [extracellular] + leukotriene A4 [cytosol]. MAR06148, encoded by SLCO1B1. PMID 14579113, 11076396. MetaNetX MNXR106139. Closed in the default model.
- leukotriene A4 [cytosol] => leukotriene A4 [extracellular]. MAR06254, encoded by SLC22A10. PMID 12883891, 12856180, 11023036, 1554704, 18021224, 4553030, 793184, 8725559, 8781017, 12739169. Closed in the default model.
- HCO3- [cytosol] + leukotriene A4 [extracellular] + S-glutathionyl-2-4-dinitrobenzene [cytosol] => HCO3- [extracellular] + leukotriene A4 [cytosol] + S-glutathionyl-2-4-dinitrobenzene [extracellular]. MAR06149, encoded by SLCO1B1. PMID 14579113, 11076396. MetaNetX MNXR106140. Closed in the default model.
- leukotriene A4 [cytosol] => leukotriene A4 [nucleus]. MAR01094, no gene assigned. Closed in the default model.
- leukotriene A4 [cytosol] => leukotriene A4 [endoplasmic reticulum]. MAR08914, no gene assigned. MetaNetX MNXR101044. Closed in the default model.
- HCO3- [cytosol] + leukotriene A4 [extracellular] + S-glutathionyl-ethacrynic acid [cytosol] => HCO3- [extracellular] + leukotriene A4 [cytosol] + S-glutathionyl-ethacrynic acid [extracellular]. MAR06150, encoded by SLCO1B1. PMID 14579113, 11076396. MetaNetX MNXR106141. Closed in the default model.
- GSH [cytosol] + HCO3- [cytosol] + leukotriene A4 [extracellular] => GSH [extracellular] + HCO3- [extracellular] + leukotriene A4 [cytosol]. MAR06221, encoded by SLCO2A1. PMID 11076394, 11076396, 14579113. MetaNetX MNXR106213. Closed in the default model.
- glutathionyl-leukotriene C4 [cytosol] + HCO3- [cytosol] + prostaglandin A1 [extracellular] => glutathionyl-leukotriene C4 [extracellular] + HCO3- [extracellular] + prostaglandin A1 [cytosol]. MAR06163, encoded by SLCO1B1. PMID 14579113, 11076396. MetaNetX MNXR106154. Closed in the default model.
- prostaglandin A1 [cytosol] <=> prostaglandin A1 [extracellular]. MAR06259, encoded by SLC22A10. PMID 12883891, 12856180, 11023036, 1554704, 18021224, 4553030, 793184, 8725559, 8781017, 12739169. MetaNetX MNXR106238.
- HCO3- [cytosol] + prostaglandin A1 [extracellular] + S-glutathionyl-2-4-dinitrobenzene [cytosol] => HCO3- [extracellular] + prostaglandin A1 [cytosol] + S-glutathionyl-2-4-dinitrobenzene [extracellular]. MAR06164, encoded by SLCO1B1. PMID 14579113, 11076396. MetaNetX MNXR106155. Closed in the default model.
- HCO3- [cytosol] + prostaglandin A1 [extracellular] + S-glutathionyl-ethacrynic acid [cytosol] => HCO3- [extracellular] + prostaglandin A1 [cytosol] + S-glutathionyl-ethacrynic acid [extracellular]. MAR06165, encoded by SLCO1B1. PMID 14579113, 11076396. MetaNetX MNXR106156. Closed in the default model.
- GSH [cytosol] + HCO3- [cytosol] + prostaglandin A1 [extracellular] => GSH [extracellular] + HCO3- [extracellular] + prostaglandin A1 [cytosol]. MAR06224, encoded by SLCO2A1. PMID 11076394, 11076396, 14579113. MetaNetX MNXR106216. Closed in the default model.
- glutathionyl-leukotriene C4 [cytosol] + HCO3- [cytosol] + prostaglandin A2 [extracellular] => glutathionyl-leukotriene C4 [extracellular] + HCO3- [extracellular] + prostaglandin A2 [cytosol]. MAR06166, encoded by SLCO1B1. PMID 14579113, 11076396. MetaNetX MNXR106157. Closed in the default model.
- prostaglandin A2 [cytosol] <=> prostaglandin A2 [extracellular]. MAR06260, no gene assigned. PMID 12883891, 12856180, 11023036, 1554704, 18021224, 4553030, 793184, 8725559, 8781017, 12739169. MetaNetX MNXR106239.
- HCO3- [cytosol] + prostaglandin A2 [extracellular] + S-glutathionyl-2-4-dinitrobenzene [cytosol] => HCO3- [extracellular] + prostaglandin A2 [cytosol] + S-glutathionyl-2-4-dinitrobenzene [extracellular]. MAR06167, encoded by SLCO1B1. PMID 14579113, 11076396. MetaNetX MNXR106158. Closed in the default model.
- L-lactate [extracellular] + prostaglandin A2 [cytosol] => L-lactate [cytosol] + prostaglandin A2 [extracellular]. Transport of Prostaglandin A2, Lactate Antiport, no gene assigned. PMID 11997326. Closed in the default model.
- L-lactate [cytosol] + pyruvate [extracellular] => L-lactate [extracellular] + pyruvate [cytosol]. MAR06018, encoded by SLC16A8 or SLC16A6 or SLC16A7 or SLC16A3 or SLC16A1 or SLC16A4 or SLC16A5. PMID 12739169. MetaNetX MNXR105999. Closed in the default model.
- H+ [extracellular] + L-lactate [extracellular] => H+ [cytosol] + L-lactate [cytosol]. MAR05998, encoded by SLC16A8 or SLC16A6 or SLC16A7 or SLC16A3 or SLC16A1 or SLC16A4 or SLC16A5. PMID 12739169, 18305372. Closed in the default model.
- formate [extracellular] + L-lactate [cytosol] => formate [cytosol] + L-lactate [extracellular]. MAR06038, encoded by SLC16A8 or SLC16A6 or SLC16A7 or SLC16A3 or SLC16A1 or SLC16A4 or SLC16A5. PMID 12739169. MetaNetX MNXR106019. Closed in the default model.
- formate [cytosol] + retinoate [extracellular] => formate [extracellular] + retinoate [cytosol]. MAR06040, encoded by SLC16A8 or SLC16A6 or SLC16A7 or SLC16A3 or SLC16A1 or SLC16A4 or SLC16A5. PMID 12739169. MetaNetX MNXR106021. Closed in the default model.
- butyrate [cytosol] + formate [extracellular] => butyrate [extracellular] + formate [cytosol]. MAR06039, encoded by SLC16A8 or SLC16A6 or SLC16A7 or SLC16A3 or SLC16A1 or SLC16A4 or SLC16A5. PMID 12739169. MetaNetX MNXR106020. Closed in the default model.
- butyrate [extracellular] => butyrate [cytosol]. MAR00155, encoded by SLC27A6 or FABP3 or SLC27A1 or CD36 or SLC27A3 or FABP2 or FABP1 or FABP7 or FABP5 or SLC27A4 or FABP6 or FABP4 or FABP12 or FABP9. Closed in the default model.
- butyrate [cytosol] + pyruvate [extracellular] => butyrate [extracellular] + pyruvate [cytosol]. MAR06019, encoded by SLC16A8 or SLC16A6 or SLC16A7 or SLC16A3 or SLC16A1 or SLC16A4 or SLC16A5. PMID 12739169. MetaNetX MNXR106000. Closed in the default model.
- butyrate [extracellular] + L-lactate [cytosol] => butyrate [cytosol] + L-lactate [extracellular]. MAR06048, encoded by SLC16A8 or SLC16A6 or SLC16A7 or SLC16A3 or SLC16A1 or SLC16A4 or SLC16A5. PMID 12739169. MetaNetX MNXR106029. Closed in the default model.
- butyrate [cytosol] + propanoate [extracellular] => butyrate [extracellular] + propanoate [cytosol]. MAR06043, encoded by SLC16A8 or SLC16A6 or SLC16A7 or SLC16A3 or SLC16A1 or SLC16A4 or SLC16A5. PMID 12739169. MetaNetX MNXR106024. Closed in the default model.
- (R)-3-hydroxybutanoate [cytosol] + butyrate [extracellular] => (R)-3-hydroxybutanoate [extracellular] + butyrate [cytosol]. MAR06052, encoded by SLC16A8 or SLC16A6 or SLC16A7 or SLC16A3 or SLC16A1 or SLC16A4 or SLC16A5. PMID 12739169. MetaNetX MNXR106033. Closed in the default model.
- butyrate [cytosol] + retinoate [extracellular] => butyrate [extracellular] + retinoate [cytosol]. MAR06051, encoded by SLC16A8 or SLC16A6 or SLC16A7 or SLC16A3 or SLC16A1 or SLC16A4 or SLC16A5. PMID 12739169. MetaNetX MNXR106032. Closed in the default model.
- butyrate [extracellular] + Na+ [extracellular] => butyrate [cytosol] + Na+ [cytosol]. Butyrate Transport by Smct1, encoded by SLC5A8. Closed in the default model.
- butyrate [cytosol] + H+ [cytosol] <=> H+ [mitochondria] + butyrate [mitochondria]. Butyrate Mitochondrial Transport via Proton Symport, Reversible, encoded by SLC16A1. MetaNetX MNXR96353.
- butyrate [extracellular] + H+ [extracellular] <=> butyrate [cytosol] + H+ [cytosol]. Butyrate Transport via Proton Symport, Reversible, encoded by SLC16A1. PMID 10510291, 11827462, 12739169, 7835905, 8476015, 9508842, 9649795, 9824713. MetaNetX MNXR96353.
- propanoate [cytosol] => propanoate [mitochondria]. Propionate Transport, Diffusion, no gene assigned. PMID 8135845. MetaNetX MNXR103094. Closed in the default model.
- 2-hydroxybutyrate [cytosol] + L-lactate [extracellular] => 2-hydroxybutyrate [extracellular] + L-lactate [cytosol]. MAR06011, encoded by SLC16A8 or SLC16A6 or SLC16A7 or SLC16A3 or SLC16A1 or SLC16A4 or SLC16A5. PMID 12739169. MetaNetX MNXR105992. Closed in the default model.
- L-lactate [cytosol] + propanoate [extracellular] => L-lactate [extracellular] + propanoate [cytosol]. MAR06042, encoded by SLC16A8 or SLC16A6 or SLC16A7 or SLC16A3 or SLC16A1 or SLC16A4 or SLC16A5. PMID 12739169. MetaNetX MNXR106023. Closed in the default model.
- (R)-3-hydroxybutanoate [cytosol] + L-lactate [extracellular] => (R)-3-hydroxybutanoate [extracellular] + L-lactate [cytosol]. MAR06050, encoded by SLC16A8 or SLC16A6 or SLC16A7 or SLC16A3 or SLC16A1 or SLC16A4 or SLC16A5. PMID 12739169. MetaNetX MNXR106031. Closed in the default model.
- L-lactate [cytosol] + retinoate [extracellular] => L-lactate [extracellular] + retinoate [cytosol]. MAR06049, encoded by SLC16A8 or SLC16A6 or SLC16A7 or SLC16A3 or SLC16A1 or SLC16A4 or SLC16A5. PMID 12739169. MetaNetX MNXR106030. Closed in the default model.
- L-lactate [extracellular] + Na+ [extracellular] => L-lactate [cytosol] + Na+ [cytosol]. MAR08515, encoded by SLC5A8. Closed in the default model.
- L-lactate [cytosol] + urate [extracellular] => L-lactate [extracellular] + urate [cytosol]. MAR09622, encoded by SLC22A12. Closed in the default model.
- L-lactate [extracellular] + 15-Keto-Prostaglandin F2A [cytosol] <=> L-lactate [cytosol] + 15-Keto-Prostaglandin F2A [extracellular]. Transport of 15-Keto-Prostaglandin F2A, Lactate Antiport (EC 3.1.1.4), no gene assigned. PMID 11997326.
- H+ [cytosol] + L-lactate [cytosol] <=> H+ [mitochondria] + L-lactate [mitochondria]. MAR05411, encoded by SLC16A1. PMID 12811560, 18305372.
- H+ [cytosol] + L-lactate [cytosol] <=> H+ [peroxisome] + L-lactate [peroxisome]. MAR03007, encoded by SLC16A1. PMID 12739169, 18305372. MetaNetX MNXR101277.
- L-lactate [peroxisome] => L-lactate [cytosol]. Lactate Transport, no gene assigned. PMID 17173541. MetaNetX MNXR100999. Closed in the default model.
- L-lactate [cytosol] => L-lactate [mitochondria]. Transport of L-Lactate via Diffusion, Mitochondrial (EC 2.3.1.21), encoded by AQP9. PMID 12096044, 16126913, 9733774. MetaNetX MNXR100999. Closed in the default model.
- 6-oxo-prostaglandin F1alpha [cytosol] + L-lactate [extracellular] <=> L-lactate [cytosol] + 6-oxo-prostaglandin F1alpha [extracellular]. Transport of 6-Oxo-Prostaglandin F1Alpha, Lactate Antiport, no gene assigned. PMID 11997326.
- 15-deoxy-PGD2 [cytosol] + L-lactate [extracellular] <=> L-lactate [cytosol] + 15-deoxy-PGD2 [extracellular]. Transport of 15-Deoxy-Pgd2, Antiport with Lactate, no gene assigned. PMID 11997326.
- L-lactate [extracellular] + prostaglandin J2 [cytosol] => L-lactate [cytosol] + prostaglandin J2 [extracellular]. Transport of Prostaglandin J2, Lactate Antiport, no gene assigned. PMID 11997326. Closed in the default model.
- prostaglandin J2 [cytosol] <=> prostaglandin J2 [extracellular]. Transport of Prostaglandin J2, Diffusion, no gene assigned.
- L-lactate [extracellular] + prostaglandin E3 [cytosol] => L-lactate [cytosol] + prostaglandin E3 [extracellular]. Transport of Prostaglandin E3, Lactate Antiport, no gene assigned. PMID 11997326. Closed in the default model.
- glutathionyl-leukotriene C4 [cytosol] + HCO3- [cytosol] + prostaglandin E3 [extracellular] => glutathionyl-leukotriene C4 [extracellular] + HCO3- [extracellular] + prostaglandin E3 [cytosol]. MAR06193, encoded by SLCO1B1. PMID 14579113, 11076396. MetaNetX MNXR106184. Closed in the default model.
- prostaglandin E3 [cytosol] <=> prostaglandin E3 [extracellular]. MAR06269, no gene assigned. PMID 12883891, 12856180, 11023036, 1554704, 18021224, 4553030, 793184, 8725559, 8781017, 12739169. MetaNetX MNXR106248.
- HCO3- [cytosol] + prostaglandin E3 [extracellular] + S-glutathionyl-2-4-dinitrobenzene [cytosol] => HCO3- [extracellular] + prostaglandin E3 [cytosol] + S-glutathionyl-2-4-dinitrobenzene [extracellular]. MAR06194, encoded by SLCO1B1. PMID 14579113, 11076396. MetaNetX MNXR106185. Closed in the default model.
- prostaglandin E3 [nucleus] <=> prostaglandin E3 [cytosol]. Transport of Prostaglandin E3, Intracellular, no gene assigned.
- HCO3- [cytosol] + prostaglandin E3 [extracellular] + S-glutathionyl-ethacrynic acid [cytosol] => HCO3- [extracellular] + prostaglandin E3 [cytosol] + S-glutathionyl-ethacrynic acid [extracellular]. MAR06195, encoded by SLCO1B1. PMID 14579113, 11076396. MetaNetX MNXR106186. Closed in the default model.
- GSH [cytosol] + HCO3- [cytosol] + prostaglandin E3 [extracellular] => GSH [extracellular] + HCO3- [extracellular] + prostaglandin E3 [cytosol]. MAR06234, encoded by SLCO2A1. PMID 11076394, 11076396, 14579113. MetaNetX MNXR106226. Closed in the default model.
- ATP [cytosol] + H2O [cytosol] + urate [cytosol] => ADP [cytosol] + H+ [cytosol] + Pi [cytosol] + urate [extracellular]. MAR05446, encoded by ABCC4. PMID 16586096. Rhea 16462, 16461; MetaNetX MNXR105504.
- urate [extracellular] => urate [cytosol]. MAR09198, encoded by SLC2A9. Rhea 60369, 60368. Closed in the default model.
- chloride [extracellular] + 2 formate [cytosol] => chloride [cytosol] + 2 formate [extracellular]. MAR06529, encoded by SLC26A4. Closed in the default model.
- (R)-3-hydroxybutanoate [cytosol] + formate [extracellular] => (R)-3-hydroxybutanoate [extracellular] + formate [cytosol]. MAR06041, encoded by SLC16A8 or SLC16A6 or SLC16A7 or SLC16A3 or SLC16A1 or SLC16A4 or SLC16A5. PMID 12739169. MetaNetX MNXR106022. Closed in the default model.
- 2 chloride [extracellular] + formate [cytosol] => 2 chloride [cytosol] + formate [extracellular]. MAR08670, encoded by SLC26A6. MetaNetX MNXR96763. Closed in the default model.
- formate [cytosol] => formate [mitochondria]. MAR04944, encoded by SLC19A1. PMID 11300510, 16171773, 18288723, 3768436, 911815. Rhea 29682, 29679; MetaNetX MNXR99620. Closed in the default model.
- formate [cytosol] <=> formate [nucleus]. MAR08871, no gene assigned. Rhea 29682, 29679; MetaNetX MNXR99625.
- formate [cytosol] <=> formate [endoplasmic reticulum]. MAR04942, encoded by SLC19A1. PMID 11300510, 16171773, 18288723, 3768436, 911815. Rhea 29682, 29679; MetaNetX MNXR99620.
- HCO3- [cytosol] + prostaglandin A2 [extracellular] + S-glutathionyl-ethacrynic acid [cytosol] => HCO3- [extracellular] + prostaglandin A2 [cytosol] + S-glutathionyl-ethacrynic acid [extracellular]. MAR06168, encoded by SLCO1B1. PMID 14579113, 11076396. MetaNetX MNXR106159. Closed in the default model.
- GSH [cytosol] + HCO3- [cytosol] + prostaglandin A2 [extracellular] => GSH [extracellular] + HCO3- [extracellular] + prostaglandin A2 [cytosol]. MAR06225, encoded by SLCO2A1. PMID 11076394, 11076396, 14579113. MetaNetX MNXR106217. Closed in the default model.
- glutathionyl-leukotriene C4 [cytosol] + HCO3- [cytosol] + prostaglandin B1 [extracellular] => glutathionyl-leukotriene C4 [extracellular] + HCO3- [extracellular] + prostaglandin B1 [cytosol]. MAR06169, encoded by SLCO1B1. PMID 14579113, 11076396. MetaNetX MNXR106160. Closed in the default model.
- prostaglandin B1 [cytosol] => prostaglandin B1 [extracellular]. MAR06261, encoded by SLC22A10. PMID 12883891, 12856180, 11023036, 1554704, 18021224, 4553030, 793184, 8725559, 8781017, 12739169. MetaNetX MNXR106240. Closed in the default model.
- HCO3- [cytosol] + prostaglandin B1 [extracellular] + S-glutathionyl-2-4-dinitrobenzene [cytosol] => HCO3- [extracellular] + prostaglandin B1 [cytosol] + S-glutathionyl-2-4-dinitrobenzene [extracellular]. MAR06170, encoded by SLCO1B1. PMID 14579113, 11076396. MetaNetX MNXR106161. Closed in the default model.
- HCO3- [cytosol] + prostaglandin B1 [extracellular] + S-glutathionyl-ethacrynic acid [cytosol] => HCO3- [extracellular] + prostaglandin B1 [cytosol] + S-glutathionyl-ethacrynic acid [extracellular]. MAR06171, encoded by SLCO1B1. PMID 14579113, 11076396. MetaNetX MNXR106162. Closed in the default model.
- GSH [cytosol] + HCO3- [cytosol] + prostaglandin B1 [extracellular] => GSH [extracellular] + HCO3- [extracellular] + prostaglandin B1 [cytosol]. MAR06226, encoded by SLCO2A1. PMID 11076394, 11076396, 14579113. MetaNetX MNXR106218. Closed in the default model.
- glutathionyl-leukotriene C4 [cytosol] + HCO3- [cytosol] + prostaglandin C1 [extracellular] => glutathionyl-leukotriene C4 [extracellular] + HCO3- [extracellular] + prostaglandin C1 [cytosol]. MAR06175, encoded by SLCO1B1. PMID 14579113, 11076396. MetaNetX MNXR106166. Closed in the default model.
- prostaglandin C1 [cytosol] => prostaglandin C1 [extracellular]. MAR06263, encoded by SLC22A10. PMID 12883891, 12856180, 11023036, 1554704, 18021224, 4553030, 793184, 8725559, 8781017, 12739169. MetaNetX MNXR106242. Closed in the default model.
- HCO3- [cytosol] + prostaglandin C1 [extracellular] + S-glutathionyl-2-4-dinitrobenzene [cytosol] => HCO3- [extracellular] + prostaglandin C1 [cytosol] + S-glutathionyl-2-4-dinitrobenzene [extracellular]. MAR06176, encoded by SLCO1B1. PMID 14579113, 11076396. MetaNetX MNXR106167. Closed in the default model.
- HCO3- [cytosol] + prostaglandin C1 [extracellular] + S-glutathionyl-ethacrynic acid [cytosol] => HCO3- [extracellular] + prostaglandin C1 [cytosol] + S-glutathionyl-ethacrynic acid [extracellular]. MAR06177, encoded by SLCO1B1. PMID 14579113, 11076396. MetaNetX MNXR106168. Closed in the default model.
- GSH [cytosol] + HCO3- [cytosol] + prostaglandin C1 [extracellular] => GSH [extracellular] + HCO3- [extracellular] + prostaglandin C1 [cytosol]. MAR06228, encoded by SLCO2A1. PMID 11076394, 11076396, 14579113. MetaNetX MNXR106220. Closed in the default model.
- glutathionyl-leukotriene C4 [cytosol] + HCO3- [cytosol] + prostaglandin C2 [extracellular] => glutathionyl-leukotriene C4 [extracellular] + HCO3- [extracellular] + prostaglandin C2 [cytosol]. MAR06178, encoded by SLCO1B1. PMID 14579113, 11076396. MetaNetX MNXR106169. Closed in the default model.
- prostaglandin C2 [cytosol] => prostaglandin C2 [extracellular]. MAR06264, encoded by SLC22A10. PMID 12883891, 12856180, 11023036, 1554704, 18021224, 4553030, 793184, 8725559, 8781017, 12739169. MetaNetX MNXR106243. Closed in the default model.
- HCO3- [cytosol] + prostaglandin C2 [extracellular] + S-glutathionyl-2-4-dinitrobenzene [cytosol] => HCO3- [extracellular] + prostaglandin C2 [cytosol] + S-glutathionyl-2-4-dinitrobenzene [extracellular]. MAR06179, encoded by SLCO1B1. PMID 14579113, 11076396. MetaNetX MNXR106170. Closed in the default model.
- HCO3- [cytosol] + prostaglandin C2 [extracellular] + S-glutathionyl-ethacrynic acid [cytosol] => HCO3- [extracellular] + prostaglandin C2 [cytosol] + S-glutathionyl-ethacrynic acid [extracellular]. MAR06180, encoded by SLCO1B1. PMID 14579113, 11076396. MetaNetX MNXR106171. Closed in the default model.
- GSH [cytosol] + HCO3- [cytosol] + prostaglandin C2 [extracellular] => GSH [extracellular] + HCO3- [extracellular] + prostaglandin C2 [cytosol]. MAR06229, encoded by SLCO2A1. PMID 11076394, 11076396, 14579113. MetaNetX MNXR106221. Closed in the default model.
- glutathionyl-leukotriene C4 [cytosol] + HCO3- [cytosol] + prostaglandin D1 [extracellular] => glutathionyl-leukotriene C4 [extracellular] + HCO3- [extracellular] + prostaglandin D1 [cytosol]. MAR06181, encoded by SLCO1B1. PMID 14579113, 11076396. MetaNetX MNXR106172. Closed in the default model.
- prostaglandin D1 [cytosol] => prostaglandin D1 [extracellular]. MAR06265, encoded by SLC22A10. PMID 12883891, 12856180, 11023036, 1554704, 18021224, 4553030, 793184, 8725559, 8781017, 12739169. MetaNetX MNXR106244. Closed in the default model.
- HCO3- [cytosol] + prostaglandin D1 [extracellular] + S-glutathionyl-2-4-dinitrobenzene [cytosol] => HCO3- [extracellular] + prostaglandin D1 [cytosol] + S-glutathionyl-2-4-dinitrobenzene [extracellular]. MAR06182, encoded by SLCO1B1. PMID 14579113, 11076396. MetaNetX MNXR106173. Closed in the default model.
- HCO3- [cytosol] + prostaglandin D1 [extracellular] + S-glutathionyl-ethacrynic acid [cytosol] => HCO3- [extracellular] + prostaglandin D1 [cytosol] + S-glutathionyl-ethacrynic acid [extracellular]. MAR06183, encoded by SLCO1B1. PMID 14579113, 11076396. MetaNetX MNXR106174. Closed in the default model.
- GSH [cytosol] + HCO3- [cytosol] + prostaglandin D1 [extracellular] => GSH [extracellular] + HCO3- [extracellular] + prostaglandin D1 [cytosol]. MAR06230, encoded by SLCO2A1. PMID 11076394, 11076396, 14579113. MetaNetX MNXR106222. Closed in the default model.
- glutathionyl-leukotriene C4 [cytosol] + HCO3- [cytosol] + prostaglandin D2 [extracellular] => glutathionyl-leukotriene C4 [extracellular] + HCO3- [extracellular] + prostaglandin D2 [cytosol]. MAR06184, encoded by SLCO1B1. PMID 14579113, 11076396. MetaNetX MNXR106175. Closed in the default model.
- prostaglandin D2 [cytosol] <=> prostaglandin D2 [endoplasmic reticulum]. MAR01331, no gene assigned. Rhea 50979, 50976.
- glutathionyl-leukotriene C4 [cytosol] + HCO3- [cytosol] + prostaglandin D3 [extracellular] => glutathionyl-leukotriene C4 [extracellular] + HCO3- [extracellular] + prostaglandin D3 [cytosol]. MAR06187, encoded by SLCO1B1. PMID 14579113, 11076396. MetaNetX MNXR106178. Closed in the default model.
- prostaglandin D3 [cytosol] => prostaglandin D3 [extracellular]. MAR06267, encoded by SLC22A10. PMID 12883891, 12856180, 11023036, 1554704, 18021224, 4553030, 793184, 8725559, 8781017, 12739169. MetaNetX MNXR106246. Closed in the default model.
- HCO3- [cytosol] + prostaglandin D3 [extracellular] + S-glutathionyl-2-4-dinitrobenzene [cytosol] => HCO3- [extracellular] + prostaglandin D3 [cytosol] + S-glutathionyl-2-4-dinitrobenzene [extracellular]. MAR06188, encoded by SLCO1B1. PMID 14579113, 11076396. MetaNetX MNXR106179. Closed in the default model.
- HCO3- [cytosol] + prostaglandin D3 [extracellular] + S-glutathionyl-ethacrynic acid [cytosol] => HCO3- [extracellular] + prostaglandin D3 [cytosol] + S-glutathionyl-ethacrynic acid [extracellular]. MAR06189, encoded by SLCO1B1. PMID 14579113, 11076396. MetaNetX MNXR106180. Closed in the default model.
- GSH [cytosol] + HCO3- [cytosol] + prostaglandin D3 [extracellular] => GSH [extracellular] + HCO3- [extracellular] + prostaglandin D3 [cytosol]. MAR06232, encoded by SLCO2A1. PMID 11076394, 11076396, 14579113. MetaNetX MNXR106224. Closed in the default model.
- glutathionyl-leukotriene C4 [cytosol] + HCO3- [cytosol] + prostaglandin E1 [extracellular] => glutathionyl-leukotriene C4 [extracellular] + HCO3- [extracellular] + prostaglandin E1 [cytosol]. MAR06190, encoded by SLCO1B1. PMID 14579113, 11076396. MetaNetX MNXR106181. Closed in the default model.
- ATP [cytosol] + H2O [cytosol] + prostaglandin E1 [cytosol] => ADP [cytosol] + H+ [cytosol] + Pi [cytosol] + prostaglandin E1 [extracellular]. MAR08934, encoded by ABCC4. MetaNetX MNXR103200.
- HCO3- [cytosol] + prostaglandin E1 [extracellular] + S-glutathionyl-2-4-dinitrobenzene [cytosol] => HCO3- [extracellular] + prostaglandin E1 [cytosol] + S-glutathionyl-2-4-dinitrobenzene [extracellular]. MAR06191, encoded by SLCO1B1. PMID 14579113, 11076396. MetaNetX MNXR106182. Closed in the default model.
- HCO3- [cytosol] + prostaglandin E1 [extracellular] + S-glutathionyl-ethacrynic acid [cytosol] => HCO3- [extracellular] + prostaglandin E1 [cytosol] + S-glutathionyl-ethacrynic acid [extracellular]. MAR06192, encoded by SLCO1B1. PMID 14579113, 11076396. MetaNetX MNXR106183. Closed in the default model.
- GSH [cytosol] + HCO3- [cytosol] + prostaglandin E1 [extracellular] => GSH [extracellular] + HCO3- [extracellular] + prostaglandin E1 [cytosol]. MAR06233, encoded by SLCO2A1. PMID 11076394, 11076396, 14579113. MetaNetX MNXR106225. Closed in the default model.
- prostaglandin E1 [extracellular] => prostaglandin E1 [cytosol]. MAR06268, encoded by SLCO2A1 or SLCO3A1. PMID 12883891, 12856180, 11023036, 1554704, 18021224, 4553030, 793184, 8725559, 8781017, 12739169. Rhea 50981, 50980; MetaNetX MNXR106247. Closed in the default model.
- HCO3- [cytosol] + prostaglandin E1 [extracellular] => HCO3- [extracellular] + prostaglandin E1 [cytosol]. MAR08933, encoded by SLCO2A1. MetaNetX MNXR103199.
- glutathionyl-leukotriene C4 [cytosol] + HCO3- [cytosol] + prostaglandin F2alpha [extracellular] => glutathionyl-leukotriene C4 [extracellular] + HCO3- [extracellular] + prostaglandin F2alpha [cytosol]. MAR06199, encoded by SLCO1B1. PMID 14579113, 11076396. MetaNetX MNXR106190. Closed in the default model.
- glutathionyl-leukotriene C4 [cytosol] + HCO3- [cytosol] + prostaglandin F2beta [extracellular] => glutathionyl-leukotriene C4 [extracellular] + HCO3- [extracellular] + prostaglandin F2beta [cytosol]. MAR06202, encoded by SLCO1B1. PMID 14579113, 11076396. MetaNetX MNXR106193. Closed in the default model.
- prostaglandin F2beta [cytosol] => prostaglandin F2beta [extracellular]. MAR06271, encoded by SLC22A10. PMID 12883891, 12856180, 11023036, 1554704, 18021224, 4553030, 793184, 8725559, 8781017, 12739169. MetaNetX MNXR106250. Closed in the default model.
- HCO3- [cytosol] + prostaglandin F2beta [extracellular] + S-glutathionyl-2-4-dinitrobenzene [cytosol] => HCO3- [extracellular] + prostaglandin F2beta [cytosol] + S-glutathionyl-2-4-dinitrobenzene [extracellular]. MAR06203, encoded by SLCO1B1. PMID 14579113, 11076396. MetaNetX MNXR106194. Closed in the default model.
- HCO3- [cytosol] + prostaglandin F2beta [extracellular] + S-glutathionyl-ethacrynic acid [cytosol] => HCO3- [extracellular] + prostaglandin F2beta [cytosol] + S-glutathionyl-ethacrynic acid [extracellular]. MAR06204, encoded by SLCO1B1. PMID 14579113, 11076396. MetaNetX MNXR106195. Closed in the default model.
- GSH [cytosol] + HCO3- [cytosol] + prostaglandin F2beta [extracellular] => GSH [extracellular] + HCO3- [extracellular] + prostaglandin F2beta [cytosol]. MAR06237, encoded by SLCO2A1. PMID 11076394, 11076396, 14579113. MetaNetX MNXR106229. Closed in the default model.
- glutathionyl-leukotriene C4 [cytosol] + HCO3- [cytosol] + prostaglandin G2 [extracellular] => glutathionyl-leukotriene C4 [extracellular] + HCO3- [extracellular] + prostaglandin G2 [cytosol]. MAR06205, encoded by SLCO1B1. PMID 14579113, 11076396. MetaNetX MNXR106196. Closed in the default model.
- prostaglandin G2 [cytosol] => prostaglandin G2 [extracellular]. MAR06272, encoded by SLC22A10. PMID 12883891, 12856180, 11023036, 1554704, 18021224, 4553030, 793184, 8725559, 8781017, 12739169. MetaNetX MNXR106251. Closed in the default model.
- HCO3- [cytosol] + prostaglandin G2 [extracellular] + S-glutathionyl-2-4-dinitrobenzene [cytosol] => HCO3- [extracellular] + prostaglandin G2 [cytosol] + S-glutathionyl-2-4-dinitrobenzene [extracellular]. MAR06206, encoded by SLCO1B1. PMID 14579113, 11076396. MetaNetX MNXR106197. Closed in the default model.
- prostaglandin G2 [cytosol] => prostaglandin G2 [endoplasmic reticulum]. MAR01306, no gene assigned. Closed in the default model.
- HCO3- [cytosol] + prostaglandin G2 [extracellular] + S-glutathionyl-ethacrynic acid [cytosol] => HCO3- [extracellular] + prostaglandin G2 [cytosol] + S-glutathionyl-ethacrynic acid [extracellular]. MAR06207, encoded by SLCO1B1. PMID 14579113, 11076396. MetaNetX MNXR106198. Closed in the default model.
- GSH [cytosol] + HCO3- [cytosol] + prostaglandin G2 [extracellular] => GSH [extracellular] + HCO3- [extracellular] + prostaglandin G2 [cytosol]. MAR06238, encoded by SLCO2A1. PMID 11076394, 11076396, 14579113. MetaNetX MNXR106230. Closed in the default model.
- glutathionyl-leukotriene C4 [cytosol] + HCO3- [cytosol] + prostaglandin H2 [extracellular] => glutathionyl-leukotriene C4 [extracellular] + HCO3- [extracellular] + prostaglandin H2 [cytosol]. MAR06208, encoded by SLCO1B1. PMID 14579113, 11076396. MetaNetX MNXR106199. Closed in the default model.
- prostaglandin H2 [cytosol] => prostaglandin H2 [extracellular]. MAR06273, encoded by SLC22A10. PMID 12883891, 12856180, 11023036, 1554704, 18021224, 4553030, 793184, 8725559, 8781017, 12739169. MetaNetX MNXR106252. Closed in the default model.
- HCO3- [cytosol] + prostaglandin H2 [extracellular] + S-glutathionyl-2-4-dinitrobenzene [cytosol] => HCO3- [extracellular] + prostaglandin H2 [cytosol] + S-glutathionyl-2-4-dinitrobenzene [extracellular]. MAR06209, encoded by SLCO1B1. PMID 14579113, 11076396. MetaNetX MNXR106200. Closed in the default model.
- prostaglandin H2 [cytosol] => prostaglandin H2 [endoplasmic reticulum]. MAR01311, no gene assigned. Closed in the default model.
- HCO3- [cytosol] + prostaglandin H2 [extracellular] + S-glutathionyl-ethacrynic acid [cytosol] => HCO3- [extracellular] + prostaglandin H2 [cytosol] + S-glutathionyl-ethacrynic acid [extracellular]. MAR06210, encoded by SLCO1B1. PMID 14579113, 11076396. MetaNetX MNXR106201. Closed in the default model.
- GSH [cytosol] + HCO3- [cytosol] + prostaglandin H2 [extracellular] => GSH [extracellular] + HCO3- [extracellular] + prostaglandin H2 [cytosol]. MAR06239, encoded by SLCO2A1. PMID 11076394, 11076396, 14579113. MetaNetX MNXR106231. Closed in the default model.
- HCO3- [cytosol] + prostaglandin H2 [extracellular] => HCO3- [extracellular] + prostaglandin H2 [cytosol]. MAR08936, encoded by SLCO2A1. MetaNetX MNXR103205. Closed in the default model.
- glutathionyl-leukotriene C4 [cytosol] + HCO3- [cytosol] + prostaglandin I2 [extracellular] => glutathionyl-leukotriene C4 [extracellular] + HCO3- [extracellular] + prostaglandin I2 [cytosol]. MAR06211, encoded by SLCO1B1. PMID 14579113, 11076396. MetaNetX MNXR106202. Closed in the default model.
- prostaglandin I2 [cytosol] => prostaglandin I2 [extracellular]. MAR06274, encoded by SLC22A10. PMID 12883891, 12856180, 11023036, 1554704, 18021224, 4553030, 793184, 8725559, 8781017, 12739169. MetaNetX MNXR103207. Closed in the default model.
- HCO3- [cytosol] + prostaglandin I2 [extracellular] + S-glutathionyl-2-4-dinitrobenzene [cytosol] => HCO3- [extracellular] + prostaglandin I2 [cytosol] + S-glutathionyl-2-4-dinitrobenzene [extracellular]. MAR06212, encoded by SLCO1B1. PMID 14579113, 11076396. MetaNetX MNXR106203. Closed in the default model.
- prostaglandin I2 [cytosol] => prostaglandin I2 [endoplasmic reticulum]. MAR01309, no gene assigned. Closed in the default model.
- prostaglandin I2 => 15-Keto-Prostaglandin F2A in the cytosol. Formation of Prostaglandin I2, no gene assigned. PMID 21962087. Closed in the default model.
- HCO3- [cytosol] + prostaglandin I2 [extracellular] + S-glutathionyl-ethacrynic acid [cytosol] => HCO3- [extracellular] + prostaglandin I2 [cytosol] + S-glutathionyl-ethacrynic acid [extracellular]. MAR06213, encoded by SLCO1B1. PMID 14579113, 11076396. MetaNetX MNXR106204. Closed in the default model.
- GSH [cytosol] + HCO3- [cytosol] + prostaglandin I2 [extracellular] => GSH [extracellular] + HCO3- [extracellular] + prostaglandin I2 [cytosol]. MAR06240, encoded by SLCO2A1. PMID 11076394, 11076396, 14579113. MetaNetX MNXR106232. Closed in the default model.
- HCO3- [cytosol] + prostaglandin I2 [extracellular] => HCO3- [extracellular] + prostaglandin I2 [cytosol]. MAR08937, no gene assigned. MetaNetX MNXR103206. Closed in the default model.
- glutathionyl-leukotriene C4 [cytosol] + HCO3- [cytosol] + Chenodeoxycholate [extracellular] => glutathionyl-leukotriene C4 [extracellular] + HCO3- [extracellular] + Chenodeoxycholate [cytosol]. Resistance-Nodulation-Cell Division (Rnd) Tcdb:2.A.60.1.14, encoded by SLCO1A2. PMID 11076394, 11076396, 14579113. MetaNetX MNXR106054. Closed in the default model.
- ATP [cytosol] + H2O [cytosol] + Chenodeoxycholate [cytosol] => ADP [cytosol] + H+ [cytosol] + Pi [cytosol] + Chenodeoxycholate [extracellular]. ATP-Binding Cassette (ABC) Tcdb:3.A.1.208.2, encoded by ABCC2. PMID 14716480, 15209530, 15297262. MetaNetX MNXR105414. Closed in the default model.
- 2 Na+ [extracellular] + Chenodeoxycholate [extracellular] => 2 Na+ [cytosol] + Chenodeoxycholate [cytosol]. Glycoside-Pentoside-Hexuronide (Gph):Cation Symporter Tcdb:2.A.28.1.1, encoded by SLC10A1. PMID 11076396, 11819755, 17404808, 6384004. MetaNetX MNXR105478. Closed in the default model.
- Chenodeoxycholate [cytosol] => Chenodeoxycholate [endoplasmic reticulum]. Facilitated Diffusion, no gene assigned. PMID 15975683. MetaNetX MNXR105415. Closed in the default model.
- PAPS + Chenodeoxycholate => H+ + PAP + sulfochenodeoxycholate in the cytosol. Formation of Sulfochenodeoxycholate, encoded by SULT2A1. PMID 19131563, 16949895. Closed in the default model.
- HCO3- [cytosol] + S-glutathionyl-2-4-dinitrobenzene [cytosol] + Chenodeoxycholate [extracellular] => HCO3- [extracellular] + S-glutathionyl-2-4-dinitrobenzene [extracellular] + Chenodeoxycholate [cytosol]. Resistance-Nodulation-Cell Division (Rnd) Tcdb:2.A.60.1.14, encoded by SLCO1A2. PMID 11076394, 11076396, 14579113. MetaNetX MNXR106055. Closed in the default model.
- HCO3- [cytosol] + S-glutathionyl-ethacrynic acid [cytosol] + Chenodeoxycholate [extracellular] => HCO3- [extracellular] + S-glutathionyl-ethacrynic acid [extracellular] + Chenodeoxycholate [cytosol]. Resistance-Nodulation-Cell Division (Rnd) Tcdb:2.A.60.1.14, encoded by SLCO1A2. PMID 11076394, 11076396, 14579113. MetaNetX MNXR106056.
- glutathionyl-leukotriene C4 [cytosol] + HCO3- [cytosol] + 10-HETE [extracellular] => 10-HETE [cytosol] + glutathionyl-leukotriene C4 [extracellular] + HCO3- [extracellular]. Resistance-Nodulation-Cell Division (Rnd) Tcdb:2.A.60.1.5, encoded by SLCO1B1. PMID 11076396, 14579113. MetaNetX MNXR106133. Closed in the default model.
- 10-HETE [cytosol] + ATP [cytosol] + H2O [cytosol] => ADP [cytosol] + H+ [cytosol] + Pi [cytosol] + 10-HETE [extracellular]. Transport of W-Hydroxyl Arachidonic Acid, Active Transport, no gene assigned. PMID 24653705, 9831619, 5555776, 23104810. Closed in the default model.
- HCO3- [cytosol] + S-glutathionyl-2-4-dinitrobenzene [cytosol] + 10-HETE [extracellular] => 10-HETE [cytosol] + HCO3- [extracellular] + S-glutathionyl-2-4-dinitrobenzene [extracellular]. Resistance-Nodulation-Cell Division (Rnd) Tcdb:2.A.60.1.5, encoded by SLCO1B1. PMID 11076396, 14579113. MetaNetX MNXR106134. Closed in the default model.
- 10-HETE [cytosol] => 10-HETE [extracellular]. Transport of W-Hydroxyl Arachidonic Acid, Diffusion, no gene assigned. Closed in the default model.
- HCO3- [cytosol] + S-glutathionyl-ethacrynic acid [cytosol] + 10-HETE [extracellular] => 10-HETE [cytosol] + HCO3- [extracellular] + S-glutathionyl-ethacrynic acid [extracellular]. Resistance-Nodulation-Cell Division (Rnd) Tcdb:2.A.60.1.5, encoded by SLCO1B1. PMID 11076396, 14579113. MetaNetX MNXR106135. Closed in the default model.
- GSH [cytosol] + HCO3- [cytosol] + 10-HETE [extracellular] => 10-HETE [cytosol] + GSH [extracellular] + HCO3- [extracellular]. Resistance-Nodulation-Cell Division (Rnd) Tcdb:2.A.60.1.2, encoded by SLCO2A1. PMID 11076394, 11076396, 14579113. MetaNetX MNXR106212. Closed in the default model.
- 10-HETE [extracellular] => 10-HETE [cytosol]. Organic Anion Transporter 5 Utilized Transport, encoded by SLC22A10. PMID 11023036, 12739169, 12856180, 12883891, 1554704, 18021224, 4553030, 793184, 8725559, 8781017. MetaNetX MNXR106235. Closed in the default model.
- LTD4 [cytosol] => LTD4 [extracellular]. MAR06251, no gene assigned. PMID 12883891, 12856180, 11023036, 1554704, 18021224, 4553030, 793184, 8725559, 8781017, 12739169. Closed in the default model.
- HCO3- [cytosol] + LTD4 [extracellular] + S-glutathionyl-2-4-dinitrobenzene [cytosol] => HCO3- [extracellular] + LTD4 [cytosol] + S-glutathionyl-2-4-dinitrobenzene [extracellular]. MAR06140, encoded by SLCO1B1. PMID 14579113, 11076396. MetaNetX MNXR106131. Closed in the default model.
- LTD4 [cytosol] => LTD4 [endoplasmic reticulum]. MAR08553, no gene assigned. MetaNetX MNXR101047. Closed in the default model.
- HCO3- [cytosol] + LTD4 [extracellular] + S-glutathionyl-ethacrynic acid [cytosol] => HCO3- [extracellular] + LTD4 [cytosol] + S-glutathionyl-ethacrynic acid [extracellular]. MAR06141, encoded by SLCO1B1. PMID 14579113, 11076396. MetaNetX MNXR106132. Closed in the default model.
- GSH [cytosol] + HCO3- [cytosol] + LTD4 [extracellular] => GSH [extracellular] + HCO3- [extracellular] + LTD4 [cytosol]. MAR06219, encoded by SLCO2A1. PMID 11076394, 11076396, 14579113. MetaNetX MNXR106211. Closed in the default model.
- folate [extracellular] + H+ [extracellular] => folate [cytosol] + H+ [cytosol]. Transport of Folate, encoded by SLC46A1. PMID 19762432. MetaNetX MNXR99612. Closed in the default model.
- AKG [cytosol] + folate [extracellular] + Na+ [extracellular] => AKG [extracellular] + folate [cytosol] + Na+ [cytosol]. Folate Transport by Oat1, encoded by SLC22A6. Closed in the default model.
- AKG [extracellular] + 2-Hydroxy-Glutarate [cytosol] => AKG [cytosol] + 2-Hydroxy-Glutarate [extracellular]. Transport of 2-Hydroxy-Glutarate, Extracellular, Antiport, encoded by SLC22A8. Closed in the default model.
- AKG [cytosol] + 4-hydroxy-2-quinolinecarboxylic acid [extracellular] => 4-hydroxy-2-quinolinecarboxylic acid [cytosol] + AKG [extracellular]. Transport of Kynurenic Acid, encoded by SLC22A8 or SLC22A6. Closed in the default model.

Subsystem: Transport reactions